One subsystem of AGORA 1.03 Lactobacillus fermentum ATCC 14931, a genome-scale metabolic model of Lactobacillus fermentum ATCC 14931: 3 reactions and 2 genes.

1. Acetyl Coenzyme A C-Acetyltransferase, EC 2.3.1.9
   2 Acetyl-CoA <-> Acetoacetyl-CoA + CoA  (cytosol)
   Genes: 525325.3.peg.1016 or 525325.3.peg.1016

2. tryptophan synthase (indole), EC 4.2.1.122, 4.2.1.20
   Indole + L-serine -> H2O + L-tryptophan  (cytosol)

3. tryptophan transaminase, EC 2.6.1.27
   2-Oxoglutarate + L-tryptophan <-> L-glutamate(1-) + Indolepyruvate  (cytosol)
   Genes: 525325.3.peg.499

Genes: 525325.3.peg.1016, 525325.3.peg.499

Subsystem: Tryptophan metabolism